Pyruvate metabolism in an organism or community that the file does not name
Subsystem of E. coli iJR904 (bioasp/meneco-pp), a genome-scale metabolic model of an organism or community that the file does not name. It holds 9 reactions.
The model file names no subsystems; reactions are grouped by the subsystem or pathway that their identifiers have in BiGG, VMH, KEGG or MetaCyc, so a group may be only a fragment of its pathway.

reaction | equation | compartment | EC | gene rule | PMID
Acetate kinase | Acetate + ATP C10H12N5O13P3 <=> ADP C10H12N5O10P2 + Acetyl phosphate | cytosol | 2.7.2.1, 2.7.2.15 | - | -
Phosphotransacetylase | Acetyl-CoA + Phosphate <=> Acetyl phosphate + CoA | cytosol | 2.3.1.8 | - | -
Acetyl-CoA synthetase | Acetate + ATP C10H12N5O13P3 + CoA => Diphosphate + AMP C10H12N5O7P + Acetyl-CoA | cytosol | 6.2.1.1 | - | -
Acetaldehyde dehydrogenase (acetylating) | Acetaldehyde + CoA + NAD+ <=> H+ + Acetyl-CoA + NADH | cytosol | 1.2.1.10 | - | -
Pyruvate synthase | CoA + 2 Flavodoxin semi oxidized + Pyruvate <=> CO2 + H+ + 2 Flavodoxin reduced + Acetyl-CoA | cytosol | - | - | -
Alcohol dehydrogenase (ethanol) | Ethanol + NAD+ <=> H+ + Acetaldehyde + NADH | cytosol | 1.1.1.1, 1.1.1.71 | - | -
Formate-hydrogen lyase | Formate + H+ => CO2 + Hydrogen | cytosol | - | - | -
D-lactate dehydrogenase | lac-D + NAD+ <=> Pyruvate + H+ + NADH | cytosol | 1.1.1.28 | - | -
Oxaloacetate decarboxylase | H+ + Oxaloacetate => Pyruvate + CO2 | cytosol | 1.1.1.38, 1.1.1.40, 4.1.1.3 | - | -